One subsystem of AGORA 1.03 Bacteroides sp. 3_1_19, a genome-scale metabolic model of Bacteroides sp. 3_1_19: 5 reactions and 8 genes.

reaction | equation | compartment | EC | gene rule | PMID
Methylmalonyl-CoA mutase | Succinyl-CoA <=> (R)-methylmalonyl-CoA(5-) | cytosol | - | 469592.4.peg.2049 and 469592.4.peg.2050 | -
methylmalonyl-CoA epimerase | (R)-methylmalonyl-CoA(5-) <=> (S)-methylmalonyl-CoA(5-) | cytosol | 5.1.99.1 | 469592.4.peg.3447 | -
2-Oxobutanoate formate lyase | 2-Oxobutanoate + Coenzyme A => Formate + Propanoyl-CoA | cytosol | 2.3.1, 2.3.1.54 | 469592.4.peg.1586 or 469592.4.peg.2438 or 469592.4.peg.258 | -
Phosphate acetyltransferase | hydrogenphosphate + Propanoyl-CoA => Coenzyme A + Propanoyl phosphate | cytosol | 2.3.1.222, 2.3.1.8 | 469592.4.peg.236 | -
Propionate kinase | ADP + Propanoyl phosphate <=> ATP + propionate | cytosol | 2.7.2.15 | 469592.4.peg.237 | -

Subsystem: Propanoate metabolism